Path2Models BMID000000140603: Streptomycin biosynthesis
Organism: Synechococcus sp. (strain WH7803)
7 reactions and 10 genes.
The model assigns no subsystems; reactions are grouped by the KEGG pathway of their KEGG reaction, so a group may be only a fragment of its pathway. Arrows are two-way because the pipeline did not curate directions.

1. ATP:D-glucose 6-phosphotransferase (MNXR2720_i), EC 2.7.1.1, 2.7.1.2
   H(+) + beta-D-glucose 6-phosphate(2-) + ADP <=> ATP + D-glucopyranose  (intracellular)
   Genes: SynWH7803_0763 or SynWH7803_0774
   KEGG R00299

2. 1D-myo-Inositol 3-phosphate phosphohydrolase (MNXR3546_i), EC 3.1.3.25
   H2O + 1D-myo-inositol 3-phosphate(2-) <=> myo-inositol + phosphate  (intracellular)
   Genes: SynWH7803_1241 or SynWH7803_2198
   KEGG R01187

3. dTDP-6-deoxy-L-talose:NADP+ 4-oxidoreductase (MNXR19172_i), EC 1.1.1.133, 1.1.1.134
   H(+) + dTDP-4-dehydro-6-deoxy-L-mannose(2-) + NADPH <=> NADP(+) + dTDP-6-deoxy-beta-L-mannose  (intracellular)
   Genes: SynWH7803_0104
   KEGG R02776, R02777

4. dTDP-4-dehydro-6-deoxy-D-glucose 3,5-epimerase (MNXR20325_i), EC 5.1.3.13
   dTDP-4-dehydro-6-deoxy-L-mannose(2-) <=> dTDP-4-dehydro-6-deoxy-alpha-D-glucose  (intracellular)
   Genes: SynWH7803_0103
   KEGG R06514

5. dTDPglucose 4,6-hydro-lyase (MNXR5009_i), EC 4.2.1.46
   H2O + dTDP-4-dehydro-6-deoxy-alpha-D-glucose <=> dTDP-alpha-D-glucose  (intracellular)
   Genes: SynWH7803_0107 or SynWH7803_0192
   KEGG R06513

6. dTTP:alpha-D-glucose-1-phosphate thymidylyltransferase (MNXR31449_i), EC 2.7.7.24, 2.7.7.33
   H(+) + diphosphate(3-) + dTDP-alpha-D-glucose <=> H(+) + dTTP(3-) + alpha-D-glucose 1-phosphate(2-)  (intracellular)
   Genes: SynWH7803_0102
   KEGG R02328

7. alpha-D-Glucose 1-phosphate 1,6-phosphomutase (MNXR53829_i), EC 5.4.2.2, 5.4.2.5
   beta-D-glucose 6-phosphate(2-) <=> alpha-D-glucose 1-phosphate(2-)  (intracellular)
   Genes: SynWH7803_2164
   KEGG R08639